Cysteine Metabolism in Homo sapiens
Subsystem of iCEM (opencobra/cobratoolbox), a genome-scale metabolic model of Homo sapiens. It holds 6 reactions and 3 genes.

1. 3-sulfino-alanine transaminase (irreversible), EC 2.6.1.1
   H+ + 2-Oxoglutarate + 3-Sulfino-L-alanine => L-glutamate(1-) + 3-Sulfinopyruvate  (cytosol)
   Genes: GOT1

2. 3-sulfinopyruvate hydrolase (spotaneous reaction), EC 3.13.1
   H2O + 3-Sulfinopyruvate => H+ + pyruvate + Sulfite  (cytosol)

3. Sulfite oxidase, EC 1.8.2.1
   H2O [cytosol] + Sulfite [cytosol] + 2 Ferricytochrome c [mitochondrion] => 2 H+ [cytosol] + 2 Ferrocytochrome C [mitochondrion] + Sulfate [cytosol]
   Genes: SUOX

4. 3-sulfino-alanine transaminase (irreversible), mitochondrial, EC 2.6.1.1
   H+ + 2-Oxoglutarate + 3-Sulfino-L-alanine => L-glutamate(1-) + 3-Sulfinopyruvate  (mitochondrion)
   Genes: GOT2

5. 3-sulfinopyruvate hydrolase (spotaneous reaction), mitochondrial, EC 3.13.1
   H2O + 3-Sulfinopyruvate => H+ + pyruvate + Sulfite  (mitochondrion)

6. Glutathione:cystine oxidoreductase, EC 1.8.4.4
   2 Reduced glutathione + L-cystine <=> 2 L-cysteine + Oxidized glutathione  (cytosol)